A KEGG organism pathway
Organism: Mycoplasmopsis canis LV (Prokaryotes > Bacteria > Mycoplasmatota > Mycoplasmopsis)
Derived from the reference map by orthology, which does not show that the pathway is active here.

Genes
* AAW50_01740: preprotein translocase subunit SecD [K12257]
* AAW50_00565: preprotein translocase subunit SecE [K03073]
* AAW50_01685: preprotein translocase subunit SecG [K03075]
* AAW50_02690: preprotein translocase subunit SecY [K03076]
* AAW50_03665: preprotein translocase subunit YidC [K03217]
* secA (AAW50_01325): preprotein translocase subunit SecA [K03070; EC 7.4.2.8]
* AAW50_02625: cell division protein FtsY [K03110]
* AAW50_03165: signal recognition particle [K03106; EC 3.6.5.4]

Name of this pathway: Bacterial secretion system - Mycoplasmopsis canis LV
KEGG pathway mcas03070
Class: Environmental Information Processing > Membrane transport

Gram-negative bacteria secrete a wide range of proteins whose functions include biogenesis of organelles, such as pilli and flagella, nutrient acquisition, virulence, and efflux of drugs and other toxins. Six distinct secretion systems have been shown to mediate protein export through the inner and outer membranes of Gram-negative bacteria. These pathways are highly conserved throughout the Gram-negative bacterial species. In Gram-positive bacteria, secreted proteins are commonly translocated across the single membrane by the Sec pathway or the two-arginine (Tat) pathway.
